Cardiolipin Biosynthesis CL(i-12:0/i-19:0/i-17:0/i-19:0) (SMP0053535, PW054443)

Organism: Homo sapiens
Category: Disease

Description
Cardiolipin (CL) is an important component of the inner mitochondrial membrane where it constitutes about 20% of the total lipid composition. It is essential for the optimal function of numerous enzymes that are involved in mitochondrial energy metabolism. (Wikipedia) Cardiolipin biosynthesis occurs mainly in the mitochondria, but there also exists an alternative synthesis route for CDP-diacylglycerol that takes place in the endoplasmic reticulum. This second route may supplement this pathway. All membrane-localized enzymes are coloured dark green in the image. First, dihydroxyacetone phosphate (or glycerone phosphate) from glycolysis is used by the cytosolic enzyme glycerol-3-phosphate dehydrogenase [NAD(+)] to synthesize sn-glycerol 3-phosphate. Second, the mitochondrial outer membrane enzyme glycerol-3-phosphate acyltransferase esterifies an acyl-group to the sn-1 position of sn-glycerol 3-phosphate to form 1-acyl-sn-glycerol 3-phosphate (lysophosphatidic acid or LPA). Third, the enzyme 1-acyl-sn-glycerol-3-phosphate acyltransferase converts LPA into phosphatidic acid (PA or 1,2-diacyl-sn-glycerol 3-phosphate) by esterifying an acyl-group to the sn-2 position of the glycerol backbone. PA is then transferred to the inner mitochondrial membrane to continue cardiolipin synthesis. Fourth, magnesium-dependent phosphatidate cytidylyltransferase catalyzes the conversion of PA into CDP-diacylglycerol. Fifth, CDP-diacylglycerol--glycerol-3-phosphate 3-phosphatidyltransferase synthesizes phosphatidylglycerophosphate (PGP). Sixth, phosphatidylglycerophosphatase and protein-tyrosine phosphatase dephosphorylates PGP to form phosphatidylglycerol (PG). Last, cardiolipin synthase catalyzes the synthesis of cardiolipin by transferring a phosphatidyl group from a second CDP-diacylglycerol to PG. It requires a divalent metal cation cofactor. Newly synthesized cardiolipins undergo remodeling, a process carried out by the enzyme tafazzin. A mutated tafazzin gene disrupts this post-synthetic remodeling and causes Barth syndrome (BTHS), an X-linked human disease (PMID: 16973164). BTHS patients seem to lack acyl specificity and consequently, many potential cardiolipin species can exist (PMID: 16226238).

Steps
1. NADH + Dihydroxyacetone phosphate + Hydrogen Ion => NAD + Glycerol 3-phosphate; catalyst: Glycerol-3-phosphate dehydrogenase [NAD(+)], cytoplasmic (GPD1)
2. Isododecanoyl-CoA + Glycerol 3-phosphate => Coenzyme A + LPA(i-12:0/0:0); catalyst: Glycerol-3-phosphate acyltransferase 1, mitochondrial (GPAM)
3. LPA(i-12:0/0:0) + Isononadecanoyl-CoA => Coenzyme A + PA(i-12:0/i-19:0); catalyst: 1-acyl-sn-glycerol-3-phosphate acyltransferase epsilon (AGPAT5)
4. Cytidine triphosphate + PA(i-12:0/i-19:0) => CDP-DG(i-12:0/i-19:0) + Pyrophosphate; catalyst: Phosphatidate cytidylyltransferase 2 (CDS2); EC 2.7.7.41
5. CDP-DG(i-12:0/i-19:0) + Glycerol 3-phosphate => Cytidine monophosphate + PGP(i-12:0/i-19:0); catalyst: CDP-diacylglycerol--glycerol-3-phosphate 3-phosphatidyltransferase, mitochondrial (PGS1); EC 2.7.8.5
6. Water + PGP(i-12:0/i-19:0) => PG(i-12:0/i-19:0) + Phosphate; catalyst: Phosphatidylglycerophosphatase and protein-tyrosine phosphatase 1 (PTPMT1)
7. CDP-DG(i-17:0/i-19:0) + PG(i-12:0/i-19:0) => Cytidine monophosphate + CL(i-12:0/i-19:0/i-17:0/i-19:0); catalyst: Cardiolipin synthase (CRLS1)

Linked pathways
Glycolysis via Dihydroxyacetone phosphate

Proteins
Phosphatidate cytidylyltransferase 2 (CDS2, O95674); Cardiolipin synthase (CRLS1, Q9UJA2); CDP-diacylglycerol--glycerol-3-phosphate 3-phosphatidyltransferase, mitochondrial (PGS1, Q32NB8); Glycerol-3-phosphate acyltransferase 1, mitochondrial (GPAM, Q9HCL2); Glycerol-3-phosphate dehydrogenase [NAD(+)], cytoplasmic (GPD1, P21695); Phosphatidylglycerophosphatase and protein-tyrosine phosphatase 1 (PTPMT1, Q8WUK0); 1-acyl-sn-glycerol-3-phosphate acyltransferase epsilon (AGPAT5, Q9NUQ2)

Metabolites
CDP-DG(i-12:0/i-19:0); CDP-DG(i-17:0/i-19:0); CL(i-12:0/i-19:0/i-17:0/i-19:0); Coenzyme A; Cytidine monophosphate; Cytidine triphosphate; Dihydroxyacetone phosphate; Glycerol 3-phosphate; Hydrogen Ion; Isododecanoyl-CoA; Isononadecanoyl-CoA; LPA(i-12:0/0:0); NAD; NADH; PA(i-12:0/i-19:0); PG(i-12:0/i-19:0); PGP(i-12:0/i-19:0); Phosphate; Pyrophosphate; Water

References
PMID 16678169, PMID 21173190, PMID 22409430, PMID 18238778, PMID 16460752, PMID 24549054, PMID 7772607, PMID 14702039, PMID 17974005